Pathway: Biosynthesis of secondary metabolites - Escherichia coli O145:H28 RM13516 (EHEC) (part 2 of 3)
KEGG pathway ecoh01110
Organism: Escherichia coli O145:H28 RM13516 (EHEC) (Prokaryotes > Bacteria > Enterobacteria > Escherichia)
Derived from the reference map by orthology, which does not show that the pathway is active here.

Pantothenate biosynthesis, valine/L-aspartate => pantothenate (module M00119, complete in this genome)
5) (R)-Pantoate + beta-Alanine <=> Pantothenate. ATP + (R)-Pantoate + beta-Alanine <=> AMP + Diphosphate + Pantothenate (R02473, EC 6.3.2.1). Catalysed by pantoate--beta-alanine ligase: panC (ECRM13516_0141).

Leucine biosynthesis, 2-oxoisovalerate => 2-oxoisocaproate (module M00432, complete in this genome)
1) 3-Methyl-2-oxobutanoic acid + Acetyl-CoA <=> alpha-Isopropylmalate. alpha-Isopropylmalate + CoA <=> Acetyl-CoA + 3-Methyl-2-oxobutanoic acid + H2O (R01213, EC 2.3.3.13). Catalysed by 2-isopropylmalate synthase: leuA (ECRM13516_0079).
2) alpha-Isopropylmalate <=> (2R,3S)-3-Isopropylmalate. alpha-Isopropylmalate <=> 2-Isopropylmaleate + H2O (R03968, EC 4.2.1.33). Catalysed by 3-isopropylmalate/(R)-2-methylmalate dehydratase large subunit: leuC (ECRM13516_0077); 3-isopropylmalate/(R)-2-methylmalate dehydratase small subunit: leuD (ECRM13516_0076). Then: (2R,3S)-3-Isopropylmalate <=> 2-Isopropylmaleate + H2O (R04001, EC 4.2.1.33). Catalysed by 3-isopropylmalate/(R)-2-methylmalate dehydratase large subunit: leuC; 3-isopropylmalate/(R)-2-methylmalate dehydratase small subunit: leuD.
3) (2R,3S)-3-Isopropylmalate => 4-Methyl-2-oxopentanoate. (2R,3S)-3-Isopropylmalate + NAD+ <=> (2S)-2-Isopropyl-3-oxosuccinate + NADH + H+ (R04426, EC 1.1.1.85). Catalysed by 3-isopropylmalate dehydrogenase: leuB (ECRM13516_0078). Then: 4-Methyl-2-oxopentanoate + CO2 <=> (2S)-2-Isopropyl-3-oxosuccinate (R01652). Non-enzymatic.

Aerobactin biosynthesis, lysine => aerobactin (module M00918, complete in this genome)
1) L-Lysine <=> N6-Hydroxy-L-lysine. L-Lysine + Oxygen + NADPH + H+ <=> N6-Hydroxy-L-lysine + NADP+ + H2O (R00448, EC 1.14.13.59). Catalysed by lysine N6-hydroxylase: iucD (ECRM13516_1249).
2) N6-Hydroxy-L-lysine <=> N6-Acetyl-N6-hydroxy-L-lysine. Acetyl-CoA + N6-Hydroxy-L-lysine <=> CoA + N6-Acetyl-N6-hydroxy-L-lysine (R03168, EC 2.3.1.102). Catalysed by acetyl CoA:N6-hydroxylysine acetyl transferase: iucB (ECRM13516_1247).
3) N6-Acetyl-N6-hydroxy-L-lysine + Citrate <=> N2-Citryl-N6-acetyl-N6-hydroxy-L-lysine. Citrate + N6-Acetyl-N6-hydroxy-L-lysine + ATP <=> N2-Citryl-N6-acetyl-N6-hydroxy-L-lysine + AMP + Diphosphate (R10090, EC 6.3.2.38). Catalysed by N2-citryl-N6-acetyl-N6-hydroxylysine synthase: iucA (ECRM13516_1246).
4) N2-Citryl-N6-acetyl-N6-hydroxy-L-lysine <=> Aerobactin. N2-Citryl-N6-acetyl-N6-hydroxy-L-lysine + N6-Acetyl-N6-hydroxy-L-lysine + ATP <=> Aerobactin + AMP + Diphosphate (R10091, EC 6.3.2.39). Catalysed by aerobactin synthase: iucC (ECRM13516_1248).

Phenylalanine biosynthesis, chorismate => phenylpyruvate => phenylalanine (module M00024, complete in this genome)
1) Chorismate <=> Prephenate (R01715, EC 5.4.99.5). Catalysed by chorismate mutase / prephenate dehydratase: pheA (ECRM13516_3281); chorismate mutase / prephenate dehydrogenase: tyrA (ECRM13516_3282).
2) Prephenate <=> Phenylpyruvate. Prephenate <=> Phenylpyruvate + H2O + CO2 (R01373, EC 4.2.1.51). Catalysed by chorismate mutase / prephenate dehydratase: pheA.
3) Phenylpyruvate <=> L-Phenylalanine. L-Phenylalanine + 2-Oxoglutarate <=> Phenylpyruvate + L-Glutamate (R00694, EC 2.6.1.1, 2.6.1.57, 2.6.1.9). Catalysed by aspartate aminotransferase: aspC (ECRM13516_0968); histidinol-phosphate aminotransferase: hisC; aromatic-amino-acid transaminase: tyrB (ECRM13516_4927).

Cysteine biosynthesis, serine => cysteine (module M00021, complete in this genome)
1) L-Serine <=> O-Acetyl-L-serine. L-Serine + Acetyl-CoA <=> O-Acetyl-L-serine + CoA (R00586, EC 2.3.1.30). Catalysed by serine O-acetyltransferase: ECRM13516_0879, cysE (ECRM13516_4397), wcaB (ECRM13516_5463).
2) O-Acetyl-L-serine + Hydrogen sulfide <=> L-Cysteine. O-Acetyl-L-serine + Hydrogen sulfide <=> L-Cysteine + Acetate (R00897, EC 2.5.1.47). Catalysed by cysteine synthase: cysK (ECRM13516_3100).

C10-C20 isoprenoid biosynthesis, bacteria (module M00364, complete in this genome)
1) Dimethylallyl diphosphate + Isopentenyl diphosphate <=> Geranyl diphosphate. Dimethylallyl diphosphate + Isopentenyl diphosphate <=> Diphosphate + Geranyl diphosphate (R01658, EC 2.5.1.1). Catalysed by farnesyl diphosphate synthase: ispA (ECRM13516_0404).
2) Geranyl diphosphate + Isopentenyl diphosphate <=> trans,trans-Farnesyl diphosphate. Geranyl diphosphate + Isopentenyl diphosphate <=> Diphosphate + trans,trans-Farnesyl diphosphate (R02003, EC 2.5.1.10). Catalysed by farnesyl diphosphate synthase: ispA.
3) trans,trans-Farnesyl diphosphate + Isopentenyl diphosphate <=> Geranylgeranyl diphosphate. Reaction R02061. No gene is listed for this step.

Lysine biosynthesis, DAP aminotransferase pathway, aspartate => lysine (module M00527, partly present)
1) L-Aspartate <=> 4-Phospho-L-aspartate. Reaction R00480 (lysC, thrA, metL), as in step 1 of module M00018.
2) 4-Phospho-L-aspartate <=> L-Aspartate 4-semialdehyde. Reaction R02291 (asd), as in step 2 of module M00018.
3) L-Aspartate 4-semialdehyde <=> (2S,4S)-4-Hydroxy-2,3,4,5-tetrahydrodipicolinate. L-Aspartate 4-semialdehyde + Pyruvate <=> (2S,4S)-4-Hydroxy-2,3,4,5-tetrahydrodipicolinate + H2O (R10147, EC 4.3.3.7). Catalysed by 4-hydroxy-tetrahydrodipicolinate synthase: dapA (ECRM13516_3157).
4) (2S,4S)-4-Hydroxy-2,3,4,5-tetrahydrodipicolinate <=> 2,3,4,5-Tetrahydrodipicolinate. 2,3,4,5-Tetrahydrodipicolinate + NAD+ + H2O <=> (2S,4S)-4-Hydroxy-2,3,4,5-tetrahydrodipicolinate + NADH + H+ (R04198, EC 1.17.1.8). Catalysed by 4-hydroxy-tetrahydrodipicolinate reductase: dapB (ECRM13516_0029). Alternatively: 2,3,4,5-Tetrahydrodipicolinate + NADP+ + H2O <=> (2S,4S)-4-Hydroxy-2,3,4,5-tetrahydrodipicolinate + NADPH + H+ (R04199, EC 1.17.1.8). Catalysed by 4-hydroxy-tetrahydrodipicolinate reductase: dapB.
5) 2,3,4,5-Tetrahydrodipicolinate <=> LL-2,6-Diaminoheptanedioate. Reaction R07613. No gene is listed for this step.
6) LL-2,6-Diaminoheptanedioate <=> meso-2,6-Diaminoheptanedioate (R02735, EC 5.1.1.7). Catalysed by diaminopimelate epimerase: dapF (ECRM13516_4658).
7) meso-2,6-Diaminoheptanedioate <=> L-Lysine. meso-2,6-Diaminoheptanedioate <=> L-Lysine + CO2 (R00451, EC 4.1.1.20). Catalysed by diaminopimelate decarboxylase: lysA (ECRM13516_3566).

Ornithine-ammonia cycle (module M00978, partly present)
1) Ammonia <=> L-Glutamine. ATP + L-Glutamate + Ammonia <=> ADP + Orthophosphate + L-Glutamine (R00253, EC 6.3.1.2). Catalysed by glutamine synthetase: glnA (ECRM13516_4723).
2) L-Glutamine <=> Carbamoyl phosphate. 2 ATP + L-Glutamine + HCO3- + H2O <=> 2 ADP + Orthophosphate + L-Glutamate + Carbamoyl phosphate (R00575, EC 6.3.5.5). Catalysed by carbamoyl-phosphate synthase large subunit: carB (ECRM13516_0032); carbamoyl-phosphate synthase small subunit: carA (ECRM13516_0031).
3) Carbamoyl phosphate <=> L-Citrulline. Carbamoyl phosphate + L-Ornithine <=> Orthophosphate + L-Citrulline (R01398, EC 2.1.3.3). Catalysed by ornithine carbamoyltransferase: argI (ECRM13516_5094).
4) L-Citrulline <=> N-(L-Arginino)succinate. ATP + L-Citrulline + L-Aspartate <=> AMP + Diphosphate + N-(L-Arginino)succinate (R01954, EC 6.3.4.5). Catalysed by argininosuccinate synthase: argG (ECRM13516_3935).
5) N-(L-Arginino)succinate <=> L-Arginine. N-(L-Arginino)succinate <=> Fumarate + L-Arginine (R01086, EC 4.3.2.1). Catalysed by argininosuccinate lyase: argH (ECRM13516_4814).
6) L-Arginine <=> CO2 + Ammonia. Reaction R13308. No gene is listed for this step.

Trehalose biosynthesis, D-glucose-1P => trehalose (module M00565, partly present)
1) D-Glucose 1-phosphate <=> ADP-glucose. ATP + D-Glucose 1-phosphate <=> Diphosphate + ADP-glucose (R00948, EC 2.7.7.27). Catalysed by glucose-1-phosphate adenylyltransferase: glgC (ECRM13516_4179).
2) ADP-glucose <=> Amylose. ADP-glucose + Amylose <=> ADP + Amylose (R02421, EC 2.4.1.21). Catalysed by starch synthase: glgA (ECRM13516_4178).
3) Amylose <=> Starch (R02110, EC 2.4.1.18). Catalysed by 1,4-alpha-glucan branching enzyme: glgB (ECRM13516_4181).
4) Starch <=> Maltodextrin. Reaction R11261. No gene is listed for this step.
5) Maltodextrin <=> 1-alpha-D-[(1->4)-alpha-D-Glucosyl](n-1)-alpha-D-glucopyranoside. Reaction R01824. No gene is listed for this step.
6) 1-alpha-D-[(1->4)-alpha-D-Glucosyl](n-1)-alpha-D-glucopyranoside <=> alpha,alpha-Trehalose. Reaction R11256. No gene is listed for this step.

dTDP-L-Rha biosynthesis, Glc-1P => dTDP-L-Rha (module M00793, partly present)
1) D-Glucose 1-phosphate <=> dTDP-glucose. dTTP + D-Glucose 1-phosphate <=> Diphosphate + dTDP-glucose (R02328, EC 2.7.7.24). Catalysed by glucose-1-phosphate thymidylyltransferase: rffH (ECRM13516_4634).
2) dTDP-glucose <=> dTDP-4-oxo-6-deoxy-D-glucose. dTDP-glucose <=> dTDP-4-oxo-6-deoxy-D-glucose + H2O (R06513, EC 4.2.1.46). Catalysed by dTDP-glucose 4,6-dehydratase: rffG (ECRM13516_4633).
3) dTDP-4-oxo-6-deoxy-D-glucose <=> dTDP-4-dehydro-beta-L-rhamnose. Reaction R06514. No gene is listed for this step.
4) dTDP-4-dehydro-beta-L-rhamnose <=> dTDP-L-rhamnose. Reaction R02777. No gene is listed for this step.

Further reactions
3-Oxo-OPC8-CoA <=> OPC6-CoA. OPC6-CoA + Acetyl-CoA <=> CoA + 3-Oxo-OPC8-CoA (R07891, EC 2.3.1.16). Catalysed by acetyl-CoA acyltransferase: fadI (ECRM13516_3044), fadA (ECRM13516_4696).
3-Oxo-OPC6-CoA <=> OPC4-CoA. OPC4-CoA + Acetyl-CoA <=> CoA + 3-Oxo-OPC6-CoA (R07895, EC 2.3.1.16). Catalysed by acetyl-CoA acyltransferase: fadI, fadA.
3-Oxo-OPC4-CoA <=> (+)-7-Isojasmonic acid CoA. (+)-7-Isojasmonic acid CoA + Acetyl-CoA <=> CoA + 3-Oxo-OPC4-CoA (R07899, EC 2.3.1.16). Catalysed by acetyl-CoA acyltransferase: fadI, fadA.
Acetyl-CoA <=> Acetoacetyl-CoA. 2 Acetyl-CoA <=> CoA + Acetoacetyl-CoA (R00238, EC 2.3.1.16, 2.3.1.9). Catalysed by acetyl-CoA C-acetyltransferase: ECRM13516_1843, yqeF (ECRM13516_3573); acetyl-CoA acyltransferase: fadI, fadA.
trans-Anhydromevalonate 5-phosphate <=> Isopentenyl phosphate. trans-Anhydromevalonate 5-phosphate <=> Isopentenyl phosphate + CO2 (R12895, EC 4.1.1.126). Catalysed by flavin prenyltransferase: ubiX, ECRM13516_3456.
2-Phosphoglycolate <=> Glycolate. 2-Phosphoglycolate + H2O <=> Glycolate + Orthophosphate (R01334, EC 3.1.3.18). Catalysed by phosphoglycolate phosphatase: gph (ECRM13516_4125).
Glycolate + Oxygen <=> Glyoxylate + Hydrogen peroxide (R00475, EC 1.1.3.15). Catalysed by glycolate dehydrogenase FAD-linked subunit: glcD (ECRM13516_3743); glycolate dehydrogenase FAD-binding subunit: ECRM13516_3742; glycolate dehydrogenase iron-sulfur subunit: glcF (ECRM13516_3741).
Hydrogen peroxide <=> Oxygen. 2 Hydrogen peroxide <=> Oxygen + 2 H2O (R00009, EC 1.11.1.6). Catalysed by catalase: katE (ECRM13516_2134).
Glycine <=> L-Serine. 5,10-Methylenetetrahydrofolate + Glycine + H2O <=> Tetrahydrofolate + L-Serine (R00945, EC 2.1.2.1). Catalysed by glycine hydroxymethyltransferase: glyA (ECRM13516_3233).
Hydroxypyruvate <=> D-Glycerate. D-Glycerate + NAD+ <=> Hydroxypyruvate + NADH + H+ (R01388, EC 1.1.1.81). Catalysed by glyoxylate/hydroxypyruvate/2-ketogluconate reductase: yiaE (ECRM13516_4349); glyoxylate/hydroxypyruvate reductase: ycdW (ECRM13516_1274).
Hydroxypyruvate <=> D-Glycerate. D-Glycerate + NADP+ <=> Hydroxypyruvate + NADPH + H+ (R01392, EC 1.1.1.79, 1.1.1.81). Catalysed by glyoxylate/hydroxypyruvate/2-ketogluconate reductase: yiaE; glyoxylate/hydroxypyruvate reductase: ycdW.
Glycine <=> Ammonia. Glycine + Tetrahydrofolate + NAD+ <=> 5,10-Methylenetetrahydrofolate + Ammonia + CO2 + NADH + H+ (R01221, EC 1.4.1.27). Catalysed by glycine cleavage system P protein (glycine dehydrogenase): gcvP (ECRM13516_3622); dihydrolipoyl dehydrogenase: lpdA (ECRM13516_0121); glycine cleavage system T protein (aminomethyltransferase): gcvT (ECRM13516_3624); glycine cleavage system H protein: gcvH (ECRM13516_3623).
3,4-Dihydroxy-L-phenylalanine <=> 4,5-seco-Dopa. 3,4-Dihydroxy-L-phenylalanine + Oxygen <=> 4,5-seco-Dopa (R08836, EC 1.13.11.-). Catalysed by 4,5-DOPA dioxygenase extradiol: ygiD (ECRM13516_3807).
D-Fructose 6-phosphate <=> D-Mannose 6-phosphate. D-Mannose 6-phosphate <=> D-Fructose 6-phosphate (R00772, EC 5.3.1.8). Catalysed by mannose-6-phosphate isomerase: manA (ECRM13516_2007).
D-Mannose 6-phosphate <=> D-Mannose 1-phosphate (R01818, EC 5.4.2.8). Catalysed by phosphomannomutase: cpsG (ECRM13516_2639).
D-Mannose 1-phosphate <=> GDP-mannose. GTP + D-Mannose 1-phosphate <=> Diphosphate + GDP-mannose (R00885, EC 2.7.7.13). Catalysed by mannose-1-phosphate guanylyltransferase: cpsB (ECRM13516_2640).
L-Galactose <=> L-Galactono-1,4-lactone. L-Galactose + NAD+ <=> L-Galactono-1,4-lactone + NADH + H+ (R07675, EC 1.1.1.122). Catalysed by D-threo-aldose 1-dehydrogenase: ECRM13516_5429.
Anthraniloyl-CoA <=> 2-Methylquinolin-4-ol. Anthraniloyl-CoA + 2 Malonyl-CoA <=> 2-Methylquinolin-4-ol + 3 CO2 + 3 CoA (R12049, EC 2.3.1.-). Catalysed by acyl carrier protein: ECRM13516_1150, acpP (ECRM13516_1343), ECRM13516_3748, ECRM13516_4232, ECRM13516_4233.
Indoleglycerol phosphate <=> Indole. Indoleglycerol phosphate <=> Indole + D-Glyceraldehyde 3-phosphate (R02340, EC 4.2.1.20). Catalysed by tryptophan synthase alpha chain: trpA; tryptophan synthase beta chain: trpB.
L-Methionine <=> S-Adenosyl-L-methionine. Orthophosphate + Diphosphate + S-Adenosyl-L-methionine <=> ATP + L-Methionine + H2O (R00177, EC 2.5.1.6). Catalysed by S-adenosylmethionine synthetase: metK (ECRM13516_3671).
Prephenate <=> L-Arogenate. Oxaloacetate + L-Arogenate <=> L-Aspartate + Prephenate (R01731, EC 2.6.1.57). Catalysed by aromatic-amino-acid transaminase: tyrB.
L-Arogenate <=> L-Phenylalanine. L-Arogenate <=> L-Phenylalanine + H2O + CO2 (R00691, EC 4.2.1.51). Catalysed by chorismate mutase / prephenate dehydratase: pheA.
L-Lysine <=> Cadaverine. L-Lysine <=> Cadaverine + CO2 (R00462, EC 4.1.1.18). Catalysed by lysine decarboxylase: ldcC (ECRM13516_0196), cadA (ECRM13516_5016).
L-Glutamate + L-Cysteine => gamma-L-Glutamyl-L-cysteine. ATP + L-Glutamate + L-Cysteine <=> ADP + Orthophosphate + gamma-L-Glutamyl-L-cysteine (R00894, EC 6.3.2.2). Catalysed by glutamate---cysteine ligase: gshA (ECRM13516_3398).
trans,trans-Farnesyl diphosphate <=> di-trans,poly-cis-Undecaprenyl diphosphate. trans,trans-Farnesyl diphosphate + 8 Isopentenyl diphosphate <=> di-trans,poly-cis-Undecaprenyl diphosphate + 8 Diphosphate (R06447, EC 2.5.1.31). Catalysed by undecaprenyl diphosphate synthase: yaeS (ECRM13516_0183).
trans,trans-Farnesyl diphosphate <=> all-trans-Octaprenyl diphosphate. trans,trans-Farnesyl diphosphate + 5 Isopentenyl diphosphate <=> all-trans-Octaprenyl diphosphate + 5 Diphosphate (R09248, EC 2.5.1.90). Catalysed by octaprenyl-diphosphate synthase: ispB (ECRM13516_3950).
Acyl-carrier protein + Malonyl-CoA <=> Malonyl-[acyl-carrier protein]. Malonyl-CoA + Acyl-carrier protein <=> CoA + Malonyl-[acyl-carrier protein] (R01626, EC 2.3.1.39). Catalysed by [acyl-carrier-protein] S-malonyltransferase: ECRM13516_1160, fabD (ECRM13516_1341).
Acetyl-CoA <=> Malonyl-CoA. ATP + Acetyl-CoA + HCO3- <=> ADP + Orthophosphate + Malonyl-CoA (R00742, EC 6.4.1.2). Catalysed by acetyl-CoA carboxylase, biotin carboxylase subunit: accC (ECRM13516_4013); acetyl-CoA carboxylase carboxyl transferase subunit alpha: accA (ECRM13516_0195); acetyl-CoA carboxylase carboxyl transferase subunit beta: accD (ECRM13516_3017); acetyl-CoA carboxylase biotin carboxyl carrier protein: accB (ECRM13516_4012).
Acetate <=> Acetyl-CoA. ATP + Acetate + CoA <=> AMP + Diphosphate + Acetyl-CoA (R00235, EC 6.2.1.1). Catalysed by acetyl-CoA synthetase: acs (ECRM13516_4946).
Propanoyl-CoA + Acetyl-CoA <=> 2-Methylacetoacetyl-CoA. Propanoyl-CoA + Acetyl-CoA <=> CoA + 2-Methylacetoacetyl-CoA (R00927, EC 2.3.1.16). Catalysed by acetyl-CoA acyltransferase: fadI, fadA.
cis-beta-D-Glucosyl-2-hydroxycinnamate <=> cis-2-Hydroxycinnamate. cis-beta-D-Glucosyl-2-hydroxycinnamate + H2O <=> cis-2-Hydroxycinnamate + D-Glucose (R04998, EC 3.2.1.21). Catalysed by beta-glucosidase: bglX (ECRM13516_2835).
Acetaldehyde <=> Acetate. Acetaldehyde + NADP+ + H2O <=> Acetate + NADPH + H+ (R00711, EC 1.2.1.-). Catalysed by aldehyde dehydrogenase: aldB (ECRM13516_4378).
Malonyl-CoA <=> Dodecanoyl-[acyl-carrier protein]. Malonyl-CoA + Acetyl-CoA <=> Dodecanoyl-[acyl-carrier protein] (R11671). Catalysed by 3-oxoacyl-[acyl-carrier protein] reductase: fabG (ECRM13516_1342), fabG_2 (ECRM13516_4244); enoyl-[acyl-carrier protein] reductase I: fabI (ECRM13516_1675); [acyl-carrier-protein] S-malonyltransferase: ECRM13516_1160, fabD.
L-Aspartate <=> Oxaloacetate. L-Aspartate + 2-Oxoglutarate <=> Oxaloacetate + L-Glutamate (R00355, EC 2.6.1.1). Catalysed by aspartate aminotransferase: aspC.
Oxaloacetate <=> Phosphoenolpyruvate. ATP + Oxaloacetate <=> ADP + Phosphoenolpyruvate + CO2 (R00341, EC 4.1.1.49). Catalysed by phosphoenolpyruvate carboxykinase (ATP): pckA (ECRM13516_4144).
Phosphoenolpyruvate + Glycerone <=> Pyruvate + Glycerone phosphate (R01012, EC 2.7.1.121). Catalysed by phosphoenolpyruvate---glycerone phosphotransferase subunit DhaK: dhaK (ECRM13516_1520).
Pyruvate <=> Phosphoenolpyruvate. ATP + Pyruvate + H2O <=> AMP + Phosphoenolpyruvate + Orthophosphate (R00199, EC 2.7.9.2). Catalysed by pyruvate, water dikinase: ppsA (ECRM13516_2103).
Pyruvate <=> Phosphoenolpyruvate. ATP + Pyruvate <=> ADP + Phosphoenolpyruvate (R00200, EC 2.7.1.40). Catalysed by pyruvate kinase: pykF (ECRM13516_2074), pykA (ECRM13516_2266).
Pyruvate <=> Acetyl-CoA. Pyruvate + CoA + NAD+ <=> Acetyl-CoA + CO2 + NADH + H+ (R00209, EC 1.2.1.104). Catalysed by pyruvate dehydrogenase E1 component: aceE (ECRM13516_0119); dihydrolipoyl dehydrogenase: lpdA; pyruvate dehydrogenase E2 component (dihydrolipoyllysine-residue acetyltransferase): aceF (ECRM13516_0120).
Pyruvate <=> Acetyl-CoA. 2 Reduced ferredoxin + Acetyl-CoA + CO2 + 2 H+ <=> 2 Oxidized ferredoxin + Pyruvate + CoA (R01196, EC 1.2.7.1). Catalysed by pyruvate-ferredoxin/flavodoxin oxidoreductase: ydbK (ECRM13516_1742).
4-Coumarate <=> 4-Hydroxystyrene. 4-Coumarate <=> 4-Hydroxystyrene + CO2 (R02952, EC 4.1.1.102). Catalysed by flavin prenyltransferase: ubiX, ECRM13516_3456.
Sinapyl alcohol <=> Syringyl lignin (R03919, EC 1.11.1.21). Catalysed by catalase-peroxidase: katG (ECRM13516_4796).
Dopamine <=> 3,4-Dihydroxyphenylacetaldehyde. Dopamine + H2O + Oxygen <=> 3,4-Dihydroxyphenylacetaldehyde + Ammonia + Hydrogen peroxide (R04300, EC 1.4.3.21). Catalysed by primary-amine oxidase: tynA (ECRM13516_1753).
L-Tyrosine <=> 3-(4-Hydroxyphenyl)pyruvate. L-Tyrosine + 2-Oxoglutarate <=> 3-(4-Hydroxyphenyl)pyruvate + L-Glutamate (R00734, EC 2.6.1.1, 2.6.1.57, 2.6.1.9). Catalysed by aspartate aminotransferase: aspC; histidinol-phosphate aminotransferase: hisC; aromatic-amino-acid transaminase: tyrB.
Coniferyl alcohol <=> Guaiacyl lignin (R02596, EC 1.11.1.21). Catalysed by catalase-peroxidase: katG.
4-Coumaryl alcohol <=> p-Hydroxyphenyl lignin (R04007, EC 1.11.1.21). Catalysed by catalase-peroxidase: katG.
Dimethylallyl diphosphate <=> tRNA containing 6-isopentenyladenosine. Dimethylallyl diphosphate + tRNA adenine <=> Diphosphate + tRNA containing 6-isopentenyladenosine (R01122, EC 2.5.1.75). Catalysed by tRNA dimethylallyltransferase: miaA (ECRM13516_5176).
Dimethylallyl diphosphate <=> 1-Hydroxy-2-methyl-2-butenyl 4-diphosphate. Dimethylallyl diphosphate + 2 Oxidized ferredoxin + H2O <=> 1-Hydroxy-2-methyl-2-butenyl 4-diphosphate + 2 Reduced ferredoxin + 2 H+ (R08210, EC 1.17.7.4). Catalysed by 4-hydroxy-3-methylbut-2-en-1-yl diphosphate reductase: ispH.
Menaquinone <=> Menaquinol. Menaquinone + H+ + NADH <=> Menaquinol + NAD+ (R02964, EC 1.6.5.2). Catalysed by NAD(P)H dehydrogenase (quinone): wrbA (ECRM13516_1110); NAD(P)H dehydrogenase (quinone): ytfG (ECRM13516_5135).
Isochorismate <=> (2S,3S)-2,3-Dihydro-2,3-dihydroxybenzoate. Isochorismate + H2O <=> (2S,3S)-2,3-Dihydro-2,3-dihydroxybenzoate + Pyruvate (R03037, EC 3.3.2.1). Catalysed by bifunctional isochorismate lyase / aryl carrier protein: entB (ECRM13516_0561).
(2S,3S)-2,3-Dihydro-2,3-dihydroxybenzoate <=> 2,3-Dihydroxybenzoate. (2S,3S)-2,3-Dihydro-2,3-dihydroxybenzoate + NAD+ <=> 2,3-Dihydroxybenzoate + NADH + H+ (R01505, EC 1.3.1.28). Catalysed by 2,3-dihydro-2,3-dihydroxybenzoate dehydrogenase: entA (ECRM13516_0562).
2,3-Dihydroxybenzoate <=> Enterochelin. 6 ATP + 3 2,3-Dihydroxybenzoate + 3 L-Serine <=> Enterochelin + 6 AMP + 6 Diphosphate (R07644, EC 6.3.2.14). Catalysed by bifunctional isochorismate lyase / aryl carrier protein: entB; enterobactin synthetase component D / holo-[acyl-carrier protein] synthase: entD (ECRM13516_0547); 2,3-dihydroxybenzoate---[aryl-carrier protein] ligase: entE (ECRM13516_0560); L-serine---[L-seryl-carrier protein] ligase: entF (ECRM13516_0552).
Phylloquinol <=> Phylloquinone. Phylloquinone + NADH + H+ <=> Phylloquinol + NAD+ (R03816, EC 1.6.5.2). Catalysed by NAD(P)H dehydrogenase (quinone): wrbA; NAD(P)H dehydrogenase (quinone): ytfG.
L-Valine <=> 3-Methyl-2-oxobutanoic acid. L-Valine + Pyruvate <=> 3-Methyl-2-oxobutanoic acid + L-Alanine (R01215, EC 2.6.1.66). Catalysed by valine--pyruvate aminotransferase: avtA (ECRM13516_4368); alanine-synthesizing transaminase: ECRM13516_2990.
2-Oxoglutarate <=> Succinyl-CoA. 2-Oxoglutarate + CoA + NAD+ <=> Succinyl-CoA + CO2 + NADH + H+ (R08549, EC 1.2.1.105). Catalysed by 2-oxoglutarate dehydrogenase E1 component: sucA (ECRM13516_0686); dihydrolipoyl dehydrogenase: lpdA; 2-oxoglutarate dehydrogenase E2 component (dihydrolipoamide succinyltransferase): sucB (ECRM13516_0687).
L-Glutamate <=> 2-Oxoglutarate. 2 L-Glutamate + NADP+ <=> L-Glutamine + 2-Oxoglutarate + NADPH + H+ (R00114, EC 1.4.1.13). Catalysed by glutamate synthase (NADPH) large chain: gltB (ECRM13516_3975); glutamate synthase (NADPH) small chain: gltD (ECRM13516_3976).
L-Glutamate <=> L-Glutamyl 5-phosphate. ATP + L-Glutamate <=> ADP + L-Glutamyl 5-phosphate (R00239, EC 2.7.2.11). Catalysed by glutamate 5-kinase: proB (ECRM13516_0251).
L-Glutamate <=> N-Acetyl-L-glutamate. Acetyl-CoA + L-Glutamate <=> CoA + N-Acetyl-L-glutamate (R00259, EC 2.3.1.1). Catalysed by amino-acid N-acetyltransferase: argA (ECRM13516_3545).
N-Acetyl-L-glutamate <=> N-Acetyl-L-glutamate 5-phosphate. ATP + N-Acetyl-L-glutamate <=> ADP + N-Acetyl-L-glutamate 5-phosphate (R02649, EC 2.7.2.8). Catalysed by acetylglutamate kinase: argB (ECRM13516_4813).
Uroporphyrinogen I <=> Coproporphyrinogen I. Uroporphyrinogen I <=> Coproporphyrinogen I + 4 CO2 (R04972, EC 4.1.1.37). Catalysed by uroporphyrinogen decarboxylase: hemE.
Heme <=> Heme O. Heme + H2O + trans,trans-Farnesyl diphosphate <=> Heme O + Diphosphate (R07411, EC 2.5.1.141). Catalysed by heme o synthase: cyoE (ECRM13516_0411).
3-Phospho-D-glycerate <=> 3-Phospho-D-glyceroyl phosphate. ATP + 3-Phospho-D-glycerate <=> ADP + 3-Phospho-D-glyceroyl phosphate (R01512, EC 2.7.2.3). Catalysed by phosphoglycerate kinase: pgk (ECRM13516_3649).
3-Phospho-D-glycerate <=> 3-Phosphonooxypyruvate. 3-Phospho-D-glycerate + NAD+ <=> 3-Phosphonooxypyruvate + NADH + H+ (R01513, EC 1.1.1.95). Catalysed by D-3-phosphoglycerate dehydrogenase / 2-oxoglutarate reductase: serA (ECRM13516_3633).
L-Serine <=> Pyruvate. L-Serine <=> Pyruvate + Ammonia (R00220, EC 4.3.1.17, 4.3.1.19). Catalysed by L-serine dehydratase: adaA (ECRM13516_2221), sdaB (ECRM13516_3524), ECRM13516_3876; threonine dehydratase: tdcB (ECRM13516_3881), ilvA (ECRM13516_4617).
L-Serine <=> O-Phospho-L-serine. O-Phospho-L-serine + H2O <=> L-Serine + Orthophosphate (R00582, EC 3.1.3.3). Catalysed by phosphoserine phosphatase: serB (ECRM13516_5422).
O-Phospho-L-serine <=> 3-Phosphonooxypyruvate. O-Phospho-L-serine + 2-Oxoglutarate <=> 3-Phosphonooxypyruvate + L-Glutamate (R04173, EC 2.6.1.52). Catalysed by phosphoserine aminotransferase: serC (ECRM13516_0947).
L-Cystathionine <=> L-Homocysteine. L-Cystathionine + H2O <=> L-Homocysteine + Ammonia + Pyruvate (R01286, EC 4.4.1.13). Catalysed by cysteine-S-conjugate beta-lyase: metC (ECRM13516_3776); cysteine-S-conjugate beta-lyase: malY (ECRM13516_2016), ECRM13516_3906.
L-Homocysteine <=> L-Methionine. 5-Methyltetrahydrofolate + L-Homocysteine <=> Tetrahydrofolate + L-Methionine (R00946, EC 2.1.1.13). Catalysed by 5-methyltetrahydrofolate--homocysteine methyltransferase: metH (ECRM13516_4878).
2-(2'-Methylthio)ethylmalic acid <=> 3-(2'-Methylthio)ethylmalic acid (R08620, EC 4.2.1.170). Catalysed by 3-isopropylmalate/(R)-2-methylmalate dehydratase large subunit: leuC.
2-Oxo-5-methylthiopentanoic acid <=> Homomethionine. 2-Oxo-5-methylthiopentanoic acid + L-Amino acid <=> Homomethionine + 2-Oxo acid (R08622, EC 2.6.1.-). Catalysed by branched-chain amino acid aminotransferase: ilvE.
L-Homocysteine <=> L-Methionine. 5-Methyltetrahydropteroyltri-L-glutamate + L-Homocysteine <=> Tetrahydropteroyltri-L-glutamate + L-Methionine (R04405, EC 2.1.1.14). Catalysed by 5-methyltetrahydropteroyltriglutamate--homocysteine methyltransferase: metE (ECRM13516_4680).
D-Glycerate <=> 2-Phospho-D-glycerate. D-Glycerate + ATP <=> 2-Phospho-D-glycerate + ADP (R08572, EC 2.7.1.165). Catalysed by glycerate 2-kinase: ybbZ (ECRM13516_0502), yhaD (ECRM13516_3888).
2-Phospho-D-glycerate <=> Phosphoenolpyruvate. 2-Phospho-D-glycerate <=> Phosphoenolpyruvate + H2O (R00658, EC 4.2.1.11). Catalysed by enolase 1/2/3: eno (ECRM13516_3503).
2-Phospho-D-glycerate <=> 3-Phospho-D-glycerate (R01518, EC 5.4.2.11, 5.4.2.12). Catalysed by 2,3-bisphosphoglycerate-dependent phosphoglycerate mutase: gpmA (ECRM13516_0725); 2,3-bisphosphoglycerate-independent phosphoglycerate mutase: yibO (ECRM13516_4402); 2,3-bisphosphoglycerate-dependent phosphoglycerate mutase: gpmB (ECRM13516_5435).
Ammonia <=> Carbamoyl phosphate. ATP + Ammonia + HCO3- <=> ADP + Carbamoyl phosphate + H2O (R00150, EC 2.7.2.2). Catalysed by carbamate kinase: yahI (ECRM13516_0300), arcC (ECRM13516_0509), yqeA (ECRM13516_3593).
Ammonia <=> L-Glutamine. L-Glutamine + H2O <=> L-Glutamate + Ammonia (R00256, EC 3.5.1.2, 6.3.5.5). Catalysed by glutaminase: ybaS (ECRM13516_0469), yneH (ECRM13516_1890); carbamoyl-phosphate synthase large subunit: carB; carbamoyl-phosphate synthase small subunit: carA.
L-Proline <=> (S)-1-Pyrroline-5-carboxylate. L-Proline + NAD+ <=> (S)-1-Pyrroline-5-carboxylate + NADH + H+ (R01248, EC 1.5.1.2). Catalysed by pyrroline-5-carboxylate reductase: proC (ECRM13516_0364).
L-Proline <=> (S)-1-Pyrroline-5-carboxylate. L-Proline + NADP+ <=> (S)-1-Pyrroline-5-carboxylate + NADPH + H+ (R01251, EC 1.5.1.2). Catalysed by pyrroline-5-carboxylate reductase: proC.
L-Proline <=> (S)-1-Pyrroline-5-carboxylate. L-Proline + Quinone <=> (S)-1-Pyrroline-5-carboxylate + Hydroquinone (R01253, EC 1.5.5.2). Catalysed by RHH-type transcriptional regulator, proline utilization regulon repressor / proline dehydrogenase / delta 1-pyrroline-5-carboxylate dehydrogenase: putA (ECRM13516_1120).
ATP + Glycerol <=> ADP + sn-Glycerol 3-phosphate (R00847, EC 2.7.1.30). Catalysed by glycerol kinase: glpK (ECRM13516_4776).
Links Glycerol and Glycerone. Glycerol + NAD+ <=> Glycerone + NADH + H+ (R01034, EC 1.1.1.6). Catalysed by glycerol dehydrogenase: gldA (ECRM13516_4800).
Phosphatidate <=> CDP-diacylglycerol. CDP-diacylglycerol + H2O <=> CMP + Phosphatidate (R01797, EC 3.6.1.26). Catalysed by CDP-diacylglycerol pyrophosphatase: cdh (ECRM13516_4768).
CDP-diacylglycerol <=> Phosphatidylserine. CDP-diacylglycerol + L-Serine <=> CMP + Phosphatidylserine (R01800, EC 2.7.8.8). Catalysed by CDP-diacylglycerol---serine O-phosphatidyltransferase: pssA (ECRM13516_3268).
Phosphatidylserine <=> Phosphatidylethanolamine. Phosphatidylserine <=> Phosphatidylethanolamine + CO2 (R02055, EC 4.1.1.65). Catalysed by phosphatidylserine decarboxylase: psd (ECRM13516_5187).
Phosphatidate <=> CDP-diacylglycerol. CTP + Phosphatidate <=> Diphosphate + CDP-diacylglycerol (R01799, EC 2.7.7.41). Catalysed by phosphatidate cytidylyltransferase: cdsA (ECRM13516_0185), ECRM13516_1768.
Phosphatidate <=> 1-Acyl-sn-glycerol 3-phosphate. Phosphatidate + CoA <=> 1-Acyl-sn-glycerol 3-phosphate + Acyl-CoA (R02241, EC 2.3.1.51). Catalysed by 1-acyl-sn-glycerol-3-phosphate acyltransferase: plsC (ECRM13516_3787).
1,2-Diacyl-sn-glycerol <=> Phosphatidate. ATP + 1,2-Diacyl-sn-glycerol <=> ADP + Phosphatidate (R02240, EC 2.7.1.107). Catalysed by diacylglycerol kinase (ATP): ECRM13516_1176, dgkA (ECRM13516_4914).
Phosphatidylcholine <=> (9Z,12Z,15Z)-Octadecatrienoic acid. Phosphatidylcholine + H2O <=> 1-Acyl-sn-glycero-3-phosphocholine + (9Z,12Z,15Z)-Octadecatrienoic acid (R07859, EC 3.1.1.4). Catalysed by phospholipase A1/A2: pldA (ECRM13516_4672).
Phosphatidylcholine <=> (9Z,12Z,15Z)-Octadecatrienoic acid. Phosphatidylcholine + H2O <=> 2-Acyl-sn-glycero-3-phosphocholine + (9Z,12Z,15Z)-Octadecatrienoic acid (R07860, EC 3.1.1.32). Catalysed by phospholipase A1/A2: pldA.
ADP <=> ATP. ATP + NDP <=> ADP + Nucleoside triphosphate (R00331, EC 2.7.4.6). Catalysed by nucleoside-diphosphate kinase: ndk (ECRM13516_3204).
